Path2Models BMID000000141999: Butanoate metabolism
Organism: Pseudomonas stutzeri (strain A1501)
27 reactions and 49 genes.
The model assigns no subsystems; reactions are grouped by the KEGG pathway of their KEGG reaction, so a group may be only a fragment of its pathway. Arrows are two-way because the pipeline did not curate directions.

- CoA + poly(3-hydroxybutyrate) <=> (R)-3-hydroxybutanoyl-CoA(4-) in the intracellular. R04254 (EC 2.3.1.-), encoded by PST_0683.
- (R)-3-hydroxybutanoyl-CoA(4-) <=> (S)-3-hydroxybutanoyl-CoA(4-) in the intracellular. (S)-3-Hydroxybutanoyl-CoA 3-epimerase (EC 5.1.2.3), encoded by PST_1726.
- H(+) + NADH(2-) + acetoacetyl-CoA(4-) <=> (S)-3-hydroxybutanoyl-CoA(4-) + NAD(+) in the intracellular. (S)-3-Hydroxybutanoyl-CoA:NAD+ oxidoreductase (EC 1.1.1.157, 1.1.1.211, 1.1.1.35), encoded by PST_0099 or PST_1726 or PST_0476.
- H2O + crotonoyl-CoA(4-) <=> (S)-3-hydroxybutanoyl-CoA(4-) in the intracellular. (S)-3-Hydroxybutanoyl-CoA hydro-lyase (EC 4.2.1.-, 4.2.1.116, 4.2.1.17, 4.2.1.55), encoded by PST_1648 or PST_1726 or PST_1925 or PST_2249 or MetaCyc_GJER_99_MONOMER or MetaCyc_GJER_608_MONOMER or MetaCyc_GJER_1213_MONOMER or MetaCyc_GJER_1924_MONOMER.
- H(+) + acetoacetyl-CoA(4-) + NADPH <=> (S)-3-hydroxybutanoyl-CoA(4-) + NADP(+) in the intracellular. (S)-3-Hydroxybutanoyl-CoA:NADP+ oxidoreductase (EC 1.1.1.157, 1.1.1.35), encoded by PST_0476 or PST_0099 or PST_1726.
- 2 H(+) + succinate(2-) + NADPH <=> 4-oxobutanoate + H2O + NADP(+) in the intracellular. Succinate-semialdehyde:NADP+ oxidoreductase (EC 1.2.1.16, 1.2.1.79), encoded by PST_0740 or MetaCyc_GJER_96_MONOMER or MetaCyc_GJER_740_MONOMER.
- H(+) + acetoacetyl-CoA(4-) + NADPH <=> (R)-3-hydroxybutanoyl-CoA(4-) + NADP(+) in the intracellular. (R)-3-Hydroxybutanoyl-CoA:NADP+ oxidoreductase (EC 1.1.1.36), encoded by PST_0685.
- H2O + crotonoyl-CoA(4-) <=> (R)-3-hydroxybutanoyl-CoA(4-) in the intracellular. (3R)-3-Hydroxybutanoyl-CoA hydro-lyase (EC 1.1.1.36, 4.2.1.55), no gene assigned.
- H(+) + butanal + NADPH <=> butan-1-ol + NADP(+) in the intracellular. R03545 (EC 1.1.1.-), no gene assigned.
- H(+) + NADH(2-) + butanal <=> butan-1-ol + NAD(+) in the intracellular. R03544 (EC 1.1.1.-), no gene assigned.
- (R)-3-hydroxybutanoate + NAD(+) <=> H(+) + NADH(2-) + acetoacetate in the intracellular. (R)-3-Hydroxybutanoate:NAD+ oxidoreductase (EC 1.1.1.30), encoded by PST_0861 or MetaCyc_GJER_2000_MONOMER or MetaCyc_GJER_862_MONOMER.
- acetoacetate + acetyl-CoA(4-) <=> (3S)-3-hydroxy-3-methylglutaryl-CoA(5-) in the intracellular. (S)-3-hydroxy-3-methylglutaryl-CoA acetoacetate-lyase (acetyl-CoA-forming) (EC 4.1.3.4), encoded by PST_1716 or PST_3217 or MetaCyc_GJER_1716_MONOMER or MetaCyc_GJER_3211_MONOMER.
- acetoacetate + succinyl-CoA(5-) <=> acetoacetyl-CoA(4-) + succinate(2-) in the intracellular. succinyl-CoA:acetoacetate CoA-transferase (EC 2.8.3.5), encoded by PST_3218 or PST_3219.
- CoA + acetoacetyl-CoA(4-) <=> 2 acetyl-CoA(4-) in the intracellular. Acetyl-CoA:acetyl-CoA C-acetyltransferase (EC 2.3.1.16, 2.3.1.9), encoded by PST_0684 or PST_1916 or PST_2502 or PST_3220.
- H(+) + 2-hydroxyglutarate(2-) + acetyl-CoA(4-) <=> acetate + 2-Hydroxyglutaryl-CoA in the intracellular. (E)-Glutaconate CoA-transferase (EC 2.8.3.12), encoded by PST_1254 or PST_1255.
- acetyl-CoA(4-) + butyrate <=> butanoyl-CoA + acetate in the intracellular. Butanoyl-CoA:acetate CoA-transferase (EC 2.8.3.8), encoded by MetaCyc_GJER_3213_MONOMER.
- H(+) + crotonoyl-CoA(4-) + FADH2 <=> H(+) + butanoyl-CoA + FAD in the intracellular. Butanoyl-CoA:oxygen 2-oxidoreductase (EC 1.3.3.6, 1.3.8.1, 1.3.8.7, 1.3.99.-, 1.3.99.2, 1.3.99.3), encoded by PST_1640 or PST_3878 or PST_1694 or PST_2197 or PST_3552.
- H(+) + NADH(2-) + crotonoyl-CoA(4-) <=> butanoyl-CoA + NAD(+) in the intracellular. Butanoyl-CoA:(acceptor) 2,3-oxidoreductase (EC 1.3.1.44, 1.3.8.1, 1.3.99.2), encoded by PST_3878 or PST_1640 or PST_1694 or PST_2197 or PST_3552.
- H(+) + butanoyl-CoA + NADPH <=> butanal + CoA + NADP(+) in the intracellular. butanal:NADP+ oxidoreductase (CoA-acylating) (EC 1.2.1.10, 1.2.1.57), no gene assigned.
- 2 H(+) + NADH(2-) + succinate(2-) <=> 4-oxobutanoate + H2O + NAD(+) in the intracellular. Succinate-semialdehyde:NAD+ oxidoreductase (EC 1.2.1.16, 1.2.1.24), encoded by PST_0740.
- 4-oxobutanoate + L-glutamate <=> 4-aminobutanoate + 2-oxoglutarate in the intracellular. 4-aminobutanoate:2-oxoglutarate aminotransferase (EC 2.6.1.19), encoded by MetaCyc_GJER_741_MONOMER.
- CoA + pyruvate <=> acetyl-CoA(4-) + formate in the intracellular. Acetyl-CoA:formate C-acetyltransferase (EC 1.97.1.4, 2.3.1.54), encoded by PST_1877 or PST_3852 or PST_3853.
- H(+) + CO(2) + reduced ferredoxin + acetyl-CoA(4-) <=> CoA + oxidized ferredoxin + pyruvate in the intracellular. pyruvate:ferredoxin 2-oxidoreductase (CoA-acetylating) (EC 1.2.7.-, 1.2.7.1), encoded by PST_1877 or PST_3852 or PST_3853.
- H(+) + 2 pyruvate <=> CO(2) + 2-acetyllactate in the intracellular. pyruvate:pyruvate acetaldehydetransferase (decarboxylating) (EC 2.2.1.6, 4.1.3.18), encoded by PST_3257 or PST_3258 or MetaCyc_GJER_3252_MONOMER or MetaCyc_GJER_3253_MONOMER.
- H(+) + trans-glutaconyl-CoA <=> CO(2) + crotonoyl-CoA(4-) in the intracellular. Glutaconyl-1-CoA carboxy-lyase (EC 1.3.8.6, 4.1.1.70), encoded by MetaCyc_GJER_442_MONOMER.
- succinate(2-) + Ubiquinone <=> Ubiquinol + fumarate(2-) in the intracellular. Succinate:ubiquinone oxidoreductase (EC 1.3.5.1), encoded by PST_1871 or PST_1872 or PST_1873 or PST_1874.
- fumarate(2-) <=> maleate(2-) in the intracellular. Maleate cis-trans-isomerase (EC 5.2.1.1), no gene assigned.